Protein modification in Homo sapiens
Subsystem of blankName (saracardoso/Metabolic_Models), a genome-scale metabolic model of Homo sapiens. It holds 8 reactions and 205 genes.

1. MAR07624, EC 3.2.2.19
   [protein]-omega-N-(ADP-D-ribosyl)-L-arginine + H2O => [protein]-L-arginine + ADP-ribose  (cytosol)
   Genes: ADPRH
   KEGG R07626; MetaNetX MNXR111228

2. MAR07622, EC 3.5.3.15
   [protein]-L-arginine + H2O => [protein]-L-citrulline + NH4+  (cytosol)
   Genes: PADI2 or PADI3 or PADI1 or PADI4 or PADI6
   KEGG R02621; MetaNetX MNXR107622 Closed in the default model.

3. MAR09735
   [protein]-L-citrulline + H2O => [protein] + citrulline  (cytosol) Closed in the default model.

4. MAR07282
   [protein] + asparagine => [protein]-L-asparagine + H2O  (cytosol)

5. MAR07621
   [protein] + arginine => [protein]-L-arginine + H2O  (cytosol)

6. MAR07626, EC 3.2.2.19
   H2O + N(omega)-(ADP-D-ribosyl)-L-arginine => ADP-ribose + arginine  (cytosol)
   Genes: ADPRH
   KEGG R01886; MetaNetX MNXR107218

7. MAR07617, EC 2.7.10.1, 2.7.10.2, 2.7.12.1, 2.7.12.2
   [protein]-L-tyrosine + ATP => [protein]-tyrosine-phosphate + ADP + H+  (cytosol)
   Genes: (ERBB2 and EGFR) or (MAP2K2 and MAP2K1) or (PTK2B and EPHA1 and LCK) or (FLT4 and KDR) or FGR or MATK or DYRK4 or BTK or FYN or CLK1 or INSRR or MUSK or MAP2K3 or EPHA3 or ROS1 or STYK1 or TNK2 or LTK or ERBB3 or MAP2K4 or TIE1 or FGFR2 or FGFR3 or TESK2 or EPHA8 or TXK or MAP2K7 or FGFR1 or EPHA6 or TYRO3 or JAK2 or ABL1 or PTK6 or HCK or BMX or FLT1 or CSK or DYRK1B or TYK2 or JAK3 or MET or EPHB6 or TESK1 or MAP2K6 or FRK or PTK7 or TTK or CLK4 or ITK or PDGFRB or ZAP70 or EPHA4 or TEK or FLT3 or SRMS or DYRK2 or EPHB2 or PDGFRA or EPHA7 or TEC or BLK or MAP2K5 or IGF1R or NTRK3 or LMTK3 or EPHA2 or ABL2 or DYRK3 or EPHA5 or NTRK2 or FER or MERTK or EPHB1 or KIT or DYRK1A or FGFR4 or JAK1 or DDR2 or RYK or MST1R or LMTK2 or SYK or RET or AXL or SPRYD3 or PBK or ROR2 or PTK2 or ALK or INSR or PEAK1 or TNK1 or YES1 or CLK2 or ERBB4 or CLK3 or FES or CSF1R or EPHB3 or EPHA10 or ROR1 or EPHB4 or SRC or NTRK1 or DDR1 or INSL3 or LYN or PRAG1
   KEGG R02584; MetaNetX MNXR107595 Closed in the default model.

8. MAR07618, EC 3.1.3.48
   [protein]-tyrosine-phosphate + H2O => [protein]-L-tyrosine + Pi  (cytosol)
   Genes: PTPRN or PTPRU or EYA2 or PTPN3 or PTPN21 or PTPN18 or PTPN23 or CDC14A or DUSP13B or PTPRH or PTPRC or CDC14B or DUSP12 or SSH1 or PTPN4 or MTMR3 or CDKN3 or CDC25B or EYA1 or PTPRS or PTPRZ1 or DUSP3 or PTPMT1 or PTPN5 or DUSP16 or PTPN6 or PTP4A1 or EYA4 or EPM2A or DUSP22 or DNAJC6 or DUSP1 or DUSP4 or PTPRB or PTPN12 or STYXL1 or DUSP9 or PTPRE or PTPRA or DUSP26 or PTPN22 or DUSP5 or DUSP6 or SSH2 or PTPRF or DUSP10 or ACP1 or PTPN7 or DUSP11 or PTPRG or PTPRJ or DUSP15 or PTPRO or PTPN14 or PTPRK or PTPRR or PTPRD or PTPRN2 or DUSP2 or PTPDC1 or EYA3 or CDC25C or DUSP23 or DUSP19 or PTPN13 or CDC25A or DUSP7 or DUSP18 or PTPN9 or FRMPD2 or SSH3 or PTPRM or PTPN2 or PTPN11 or PTP4A2 or PTP4A3 or DUSP8 or DUSP28 or DUSP29 or DUSP21 or PTPRT or PTPN1 or STYXL2 or CHMP4A or TPTE or DUSP14
   KEGG R02585; MetaNetX MNXR107596 Closed in the default model.